Arginine and proline metabolism in Helicobacter pylori GAMchJs124i
Subsystem of AGORA2 Helicobacter pylori GAMchJs124i, a genome-scale metabolic model of Helicobacter pylori GAMchJs124i, version 2.01. It holds 26 reactions and 32 genes.
Reactions are grouped by the subsystem they have in other AGORA2 strains.

reaction | equation | compartment | EC | gene rule | PMID
1P4H2CBXLAH: 1-Pyrroline-4-hydroxy-2-carboxylate aminohydrolase (decyclizing) | 1-Pyrroline-4-hydroxy-2-carboxylate + H2O + H+ ⇌ 2,5-Dioxopentanoate + Ammonium | cytoplasm | 3.5.4.22 | HMPREF1434_RS07505 | -
5DOAN: 5-deoxyadenosine nuclosidase | 5-Deoxyadenosine + H2O → 5-deoxyribose + Adenine | cytoplasm | - | - | -
ACOCT: N-acetylornithine carbamoyltransferase | N(2)-acetyl-L-ornithine + Carbamoyl phosphate → N-Acetyl-L-citrulline + phosphate | cytoplasm | 2.1.3.9 | HMPREF1434_RS09385 or WP_002208217.1 | -
ADMDC: Adenosylmethionine Decarboxylase | S-Adenosyl-L-methionine + H+ → S-Adenosylmethioninamine + CO2 | cytoplasm | 4.1.1.50 | - | -
AMID: amidase | 4-Guanidinobutanamide + H2O → 4-Guanidinobutanoate + Ammonium | cytoplasm | 3.5.1.4 | HMPREF1434_RS05270 | -
ARGAMDTR: L-Arginine:glycine amidinotransferase | 4-Aminobutanoate + L-arginine ⇌ 4-Guanidinobutanoate + Ornithine | cytoplasm | - | HMPREF1434_RS07555 or WP_001977865.1 | -
ORNTA: ornithine transaminase | 2-Oxoglutarate + Ornithine → L-Glutamate 5-semialdehyde + L-glutamate | cytoplasm | 2.6.1.13 | - | -
AMID2: amidase | H2O + 2-Phenylacetamide → Ammonium + phenylacetate | cytoplasm | 3.5.1.4 | HMPREF1434_RS05270 | -
AMID4: amidase | Acetamide + H2O → Acetate + Ammonium | cytoplasm | 3.5.1.4 | HMPREF1434_RS05270 | -
AMID5: amidase | Acrylamide + H2O → acrylate + Ammonium | cytoplasm | 3.5.1.4 | HMPREF1434_RS05270 | -
ARGDC: arginine decarboxylase | L-arginine + H+ → agmatinium(2+) + CO2 | cytoplasm | 4.1.1.19 | HMPREF1434_RS09875 or WP_001158585.1 | -
AGMD: Agmantine deiminase | agmatinium(2+) + H2O → N-Carbamoylputrescine + Ammonium | cytoplasm | 3.5.3.12 | HMPREF1434_RS08345 | -
CRTNIH: Creatinine iminohydrolase | creatinine + H2O + H+ ⇌ N-Methylhydantoin + Ammonium | cytoplasm | - | HMPREF1434_RS02780 or HMPREF1434_RS02770 or WP_000825030.1 | -
EHGLAT: L-Erythro-4-Hydroxyglutamate:2-Oxoglutarate Aminotransferase | 2-Oxoglutarate + erythro-4-hydroxy-L-glutamate(1-) → 4-hydroxy-2-oxoglutarate(2-) + L-glutamate | cytoplasm | 2.6.1.1 | WP_001961762.1 or HMPREF1434_RS04660 | -
DDPGA: 2-dehydro-3-deoxy-phosphogluconate aldolase | 4-hydroxy-2-oxoglutarate(2-) ⇌ glyoxylate + Pyruvate | cytoplasm | 4.1.2.14 | (HMPREF1434_RS08125 and HMPREF1434_RS08125) or HMPREF1434_RS08125 | -
GGGABADr: gamma-glutamyl-gamma aminobutyric acid dehydrogenase | gamma-glutamyl-gamma-butyraldehyde + H2O + NADP+ ⇌ gamma-glutamyl-gamma aminobutyric acid + 2 H+ + NADPH | cytoplasm | 1.2.1.- | WP_001978053.1 or HMPREF1434_RS08070 | -
GGGABARr: Gamma-glutamyl-gamma aminobutyric acid dehydrogenase, NAD | gamma-glutamyl-gamma-butyraldehyde + H2O + NAD+ ⇌ gamma-glutamyl-gamma aminobutyric acid + 2 H+ + NADH | cytoplasm | 1.2.1.- | HMPREF1434_RS08070 or WP_001978053.1 | -
GSPMDS: Glutathionylspermidine synthetase | ATP + Reduced glutathione + Spermidine → ADP + Glutathionylspermidine + H+ + phosphate | cytoplasm | 6.3.1.8 | WP_001977277.1 | -
MTAN: methylthioadenosine nucleosidase | 5-Methylthioadenosine + H2O → 5-Methylthio-D-ribose + Adenine | cytoplasm | 3.2.2.16 | - | -
P5CRyr: L-ProlineNADP+ 5-oxidoreductase | NADP+ + L-proline ⇌ 1-Pyrroline-5-carboxylate + 2 H+ + NADPH | cytoplasm | 1.5.1.2 | WP_002208045.1 or HMPREF1434_RS05765 | -
PRO1x: L-ProlineNAD+ 5-Oxidoreductase | NAD+ + L-proline → 1-Pyrroline-5-carboxylate + 2 H+ + NADH | cytoplasm | 1.5.1.2, 1.5.99.8 | HMPREF1434_RS05765 or WP_002208045.1 | -
PROD2: Proline Dehydrogenase | FAD + L-proline → 1-Pyrroline-5-carboxylate + FADH2 + H+ | cytoplasm | 1.5.-.-, 1.5.99.8 | HMPREF1434_RS08385 | -
PROD3: Proline dehydrogenase (trans-4-Hydroxy-L-proline) | trans-4-hydroxy-L-proline + FAD ⇌ L-1-Pyrroline-3-hydroxy-5-carboxylate + FADH2 + H+ | cytoplasm | 1.5.99.8 | HMPREF1434_RS08385 | -
PSCNABT: Spermidine:putrescine 4-aminobutyltransferase | Putrescine + Spermidine ⇌ trimethylenediaminium + Homospermidine | cytoplasm | - | WP_025450665.1 | -
PTRCABT: Putrescine:putrescine 4-aminobutyltransferase (ammonia-forming) | 2 Putrescine ⇌ Homospermidine + Ammonium | cytoplasm | - | WP_025450665.1 | -
UREA: urease | H2O + 2 H+ + Urea → CO2 + 2 Ammonium | cytoplasm | 3.5.1.5 | (HMPREF1434_RS08470 and HMPREF1434_RS08475 and HMPREF1434_RS08475) or ((HMPREF1434_RS08460 or WP_000583025.1) and (HMPREF1434_RS08455 or WP_033720829.1) and HMPREF1434_RS08445 and (WP_002208094.1 or HMPREF1434_RS08450)) or HMPREF1434_RS04995 | -

Genes: HMPREF1434_RS07505, HMPREF1434_RS09385, WP_002208217.1, HMPREF1434_RS08345, HMPREF1434_RS05270, HMPREF1434_RS07555, WP_001977865.1, HMPREF1434_RS09875, WP_001158585.1, HMPREF1434_RS02780, HMPREF1434_RS02770, WP_000825030.1, HMPREF1434_RS08125, WP_001961762.1, HMPREF1434_RS04660, WP_001978053.1, HMPREF1434_RS08070, WP_001977277.1, WP_002208045.1, HMPREF1434_RS05765, HMPREF1434_RS08385, WP_025450665.1, HMPREF1434_RS08470, HMPREF1434_RS08475, HMPREF1434_RS08460, WP_000583025.1, HMPREF1434_RS08455, WP_033720829.1, HMPREF1434_RS08445, WP_002208094.1, HMPREF1434_RS08450, HMPREF1434_RS04995